Cardiolipin Biosynthesis CL(a-13:0/i-19:0/i-17:0/i-19:0) (SMP0047723, PW048629)

Organism: Homo sapiens
Category: Disease

Summary
Cardiolipin (CL) is an important component of the inner mitochondrial membrane where it constitutes about 20% of the total lipid composition. It is essential for the optimal function of numerous enzymes that are involved in mitochondrial energy metabolism. (Wikipedia) Cardiolipin biosynthesis occurs mainly in the mitochondria, but there also exists an alternative synthesis route for CDP-diacylglycerol that takes place in the endoplasmic reticulum. This second route may supplement this pathway. All membrane-localized enzymes are coloured dark green in the image. First, dihydroxyacetone phosphate (or glycerone phosphate) from glycolysis is used by the cytosolic enzyme glycerol-3-phosphate dehydrogenase [NAD(+)] to synthesize sn-glycerol 3-phosphate. Second, the mitochondrial outer membrane enzyme glycerol-3-phosphate acyltransferase esterifies an acyl-group to the sn-1 position of sn-glycerol 3-phosphate to form 1-acyl-sn-glycerol 3-phosphate (lysophosphatidic acid or LPA). Third, the enzyme 1-acyl-sn-glycerol-3-phosphate acyltransferase converts LPA into phosphatidic acid (PA or 1,2-diacyl-sn-glycerol 3-phosphate) by esterifying an acyl-group to the sn-2 position of the glycerol backbone. PA is then transferred to the inner mitochondrial membrane to continue cardiolipin synthesis. Fourth, magnesium-dependent phosphatidate cytidylyltransferase catalyzes the conversion of PA into CDP-diacylglycerol. Fifth, CDP-diacylglycerol--glycerol-3-phosphate 3-phosphatidyltransferase synthesizes phosphatidylglycerophosphate (PGP). Sixth, phosphatidylglycerophosphatase and protein-tyrosine phosphatase dephosphorylates PGP to form phosphatidylglycerol (PG). Last, cardiolipin synthase catalyzes the synthesis of cardiolipin by transferring a phosphatidyl group from a second CDP-diacylglycerol to PG. It requires a divalent metal cation cofactor. Newly synthesized cardiolipins undergo remodeling, a process carried out by the enzyme tafazzin. A mutated tafazzin gene disrupts this post-synthetic remodeling and causes Barth syndrome (BTHS), an X-linked human disease (PMID: 16973164). BTHS patients seem to lack acyl specificity and consequently, many potential cardiolipin species can exist (PMID: 16226238).

Proteins
Phosphatidate cytidylyltransferase 2 (CDS2, O95674); Cardiolipin synthase (CRLS1, Q9UJA2); CDP-diacylglycerol--glycerol-3-phosphate 3-phosphatidyltransferase, mitochondrial (PGS1, Q32NB8); Glycerol-3-phosphate acyltransferase 1, mitochondrial (GPAM, Q9HCL2); Glycerol-3-phosphate dehydrogenase [NAD(+)], cytoplasmic (GPD1, P21695); Phosphatidylglycerophosphatase and protein-tyrosine phosphatase 1 (PTPMT1, Q8WUK0); 1-acyl-sn-glycerol-3-phosphate acyltransferase epsilon (AGPAT5, Q9NUQ2)

Metabolites
Anteisotridecanoyl-CoA; CDP-DG(a-13:0/i-19:0); CDP-DG(i-17:0/i-19:0); CL(a-13:0/i-19:0/i-17:0/i-19:0); Coenzyme A; Cytidine monophosphate; Cytidine triphosphate; Dihydroxyacetone phosphate; Glycerol 3-phosphate; Hydrogen Ion; Isononadecanoyl-CoA; LPA(a-13:0/0:0); NAD; NADH; PA(a-13:0/i-19:0); PG(a-13:0/i-19:0); PGP(a-13:0/i-19:0); Phosphate; Pyrophosphate; Water

Steps
1. NADH + Dihydroxyacetone phosphate + Hydrogen Ion => NAD + Glycerol 3-phosphate; catalyst: Glycerol-3-phosphate dehydrogenase [NAD(+)], cytoplasmic (GPD1)
2. Anteisotridecanoyl-CoA + Glycerol 3-phosphate => Coenzyme A + LPA(a-13:0/0:0); catalyst: Glycerol-3-phosphate acyltransferase 1, mitochondrial (GPAM)
3. LPA(a-13:0/0:0) + Isononadecanoyl-CoA => Coenzyme A + PA(a-13:0/i-19:0); catalyst: 1-acyl-sn-glycerol-3-phosphate acyltransferase epsilon (AGPAT5)
4. Cytidine triphosphate + PA(a-13:0/i-19:0) => CDP-DG(a-13:0/i-19:0) + Pyrophosphate; catalyst: Phosphatidate cytidylyltransferase 2 (CDS2); EC 2.7.7.41
5. CDP-DG(a-13:0/i-19:0) + Glycerol 3-phosphate => Cytidine monophosphate + PGP(a-13:0/i-19:0); catalyst: CDP-diacylglycerol--glycerol-3-phosphate 3-phosphatidyltransferase, mitochondrial (PGS1); EC 2.7.8.5
6. Water + PGP(a-13:0/i-19:0) => PG(a-13:0/i-19:0) + Phosphate; catalyst: Phosphatidylglycerophosphatase and protein-tyrosine phosphatase 1 (PTPMT1)
7. PG(a-13:0/i-19:0) + CDP-DG(i-17:0/i-19:0) => Cytidine monophosphate + CL(a-13:0/i-19:0/i-17:0/i-19:0); catalyst: Cardiolipin synthase (CRLS1)

Linked pathways
Glycolysis via Dihydroxyacetone phosphate

References
PMID 16678169, PMID 21173190, PMID 22409430, PMID 18238778, PMID 16460752, PMID 24549054, PMID 7772607, PMID 14702039, PMID 17974005